One subsystem of GCA_009680455.1 (dienerlab/2026_strain_course), a genome-scale metabolic model of an organism or community that the file does not name: 100 reactions and 8 genes.

- ATP + CoA + Butyrate → PPi + H+ + AMP + Butyryl-CoA in the cytosol. Butanoate:CoA ligase (AMP-forming) (EC 6.2.1.2, 6.2.1.3), encoded by WKRD01000008_1_60. KEGG R01176; MetaNetX MNXR106852.
- ATP + CoA + Palmitate → PPi + H+ + AMP + Palmitoyl-CoA in the cytosol. Palmitate:CoA ligase (AMP-forming) (EC 6.2.1.2, 6.2.1.3), encoded by WKRD01000008_1_60. KEGG R01280; MetaNetX MNXR99153.
- ATP + CoA + fa1 → PPi + AMP + fa1coa in the cytosol. FACOAL140(ISO) (EC 6.2.1.2, 6.2.1.3), encoded by WKRD01000008_1_60.
- ATP + CoA + fa4 → PPi + AMP + fa4coa in the cytosol. FACOAL150(anteiso) (EC 6.2.1.2, 6.2.1.3), encoded by WKRD01000008_1_60.
- ATP + CoA + fa3 → PPi + AMP + fa3coa in the cytosol. FACOAL150(ISO) (EC 6.2.1.2, 6.2.1.3), encoded by WKRD01000008_1_60.
- ATP + CoA + fa6 → PPi + AMP + fa6coa in the cytosol. FACOAL160(ISO) (EC 6.2.1.2, 6.2.1.3), encoded by WKRD01000008_1_60.
- ATP + CoA + fa12 → PPi + AMP + fa12coa in the cytosol. FACOAL170(anteiso) (EC 6.2.1.2, 6.2.1.3), encoded by WKRD01000008_1_60.
- ATP + CoA + fa11 → PPi + AMP + fa11coa in the cytosol. FACOAL170(ISO) (EC 6.2.1.2, 6.2.1.3), encoded by WKRD01000008_1_60.
- (R)-3-Hydroxybutanoyl-[acyl-carrier protein] → H2O + But-2-enoyl-[acyl-carrier protein] in the cytosol. (3R)-3-Hydroxybutanoyl-[acyl-carrier-protein] hydro-lyase (EC 4.2.1.59), no gene assigned. KEGG R04428; MetaNetX MNXR94886.
- (R)-3-Hydroxyacyl-[acyl-carrier protein] ⇌ H2O + But-2-enoyl-[acyl-carrier protein] in the cytosol. 3-hydroxyacyl-[acyl-carrier-protein] dehydratase (n-C4:0) (EC 4.2.1.59), no gene assigned.
- D-3-Hydroxyhexanoyl-[acp] ⇌ H2O + (2E)-Hexenoyl-[acp] in the cytosol. (3R)-3-Hydroxybutanoyl-[acyl-carrier-protein] hydro-lyase (EC 2.3.1.85, 2.3.1.86), encoded by WKRD01000006_1_18 or WKRD01000008_1_60. KEGG R04954; MetaNetX MNXR94887.
- R-3-hydroxypalmitoyl-acyl-carrierprotein- ⇌ H2O + (2E)-Hexadecenoyl-[acp] in the cytosol. (3R)-3-Hydroxypalmitoyl-[acyl-carrier-protein] hydro-lyase (EC 2.3.1.85, 2.3.1.86), encoded by WKRD01000006_1_18 or WKRD01000008_1_60. KEGG R04544; MetaNetX MNXR94881.
- (R)-3-Hydroxyoctanoyl-[acyl-carrier protein] → H2O + (2E)-Octenoyl-[acp] in the cytosol. (3R)-3-Hydroxybutanoyl-[acyl-carrier-protein] hydro-lyase (EC 2.3.1.85, 2.3.1.86), encoded by WKRD01000006_1_18 or WKRD01000008_1_60. KEGG R04537; MetaNetX MNXR94888.
- HMA ⇌ H2O + (2E)-Tetradecenoyl-[acp] in the cytosol. (3R)-3-Hydroxypalmitoyl-[acyl-carrier-protein] hydro-lyase (EC 2.3.1.85, 2.3.1.86), encoded by WKRD01000006_1_18 or WKRD01000008_1_60. KEGG R04568; MetaNetX MNXR94879.
- NADP + R-3-hydroxypalmitoyl-acyl-carrierprotein- ⇌ H+ + NADPH + 3-oxohexadecanoyl-acp in the cytosol. (3R)-3-Hydroxypalmitoyl-[acyl-carrier-protein]:NADP+ oxidoreductase (EC 2.3.1.85, 2.3.1.86), encoded by WKRD01000004_1_93 or WKRD01000006_1_18 or WKRD01000008_1_60. KEGG R04543; MetaNetX MNXR94946.
- NADP + D-3-Hydroxyhexanoyl-[acp] ⇌ H+ + NADPH + 3-Oxohexanoyl-[acp] in the cytosol. (3R)-3-Hydroxyhexanoyl-[acyl-carrier-protein]:NADP+ oxidoreductase (EC 2.3.1.85, 2.3.1.86), encoded by WKRD01000004_1_93 or WKRD01000006_1_18 or WKRD01000008_1_60. KEGG R04953; MetaNetX MNXR94952.
- NADP + (R)-3-Hydroxybutanoyl-[acyl-carrier protein] ⇌ H+ + NADPH + Acetoacetyl-ACP in the cytosol. (3R)-3-Hydroxybutanoyl-[acyl-carrier protein]:NADP+ oxidoreductase (EC 2.3.1.85, 2.3.1.86), encoded by WKRD01000004_1_93 or WKRD01000006_1_18 or WKRD01000008_1_60. KEGG R04533; MetaNetX MNXR94951.
- NADP + D-3-Hydroxydodecanoyl-[acp] ⇌ H+ + NADPH + 3-oxododecanoyl-acp in the cytosol. (3R)-3-Hydroxydodecanoyl-[acyl-carrier-protein]:NADP+ oxidoreductase (EC 2.3.1.85, 2.3.1.86), encoded by WKRD01000004_1_93 or WKRD01000006_1_18 or WKRD01000008_1_60. KEGG R04964; MetaNetX MNXR94942.
- NADP + (R)-3-Hydroxyoctanoyl-[acyl-carrier protein] ⇌ H+ + NADPH + 3-oxooctanoyl-acp in the cytosol. (3R)-3-Hydroxyoctanoyl-[acyl-carrier-protein]:NADP+ oxidoreductase (EC 2.3.1.85, 2.3.1.86), encoded by WKRD01000004_1_93 or WKRD01000006_1_18 or WKRD01000008_1_60. KEGG R04536; MetaNetX MNXR94953.
- NADP + HMA ⇌ H+ + NADPH + 3-oxotetradecanoyl-acp in the cytosol. (3R)-3-Hydroxytetradecanoyl-[acyl-carrier-protein]:NADP+ oxidoreductase (EC 2.3.1.85, 2.3.1.86), encoded by WKRD01000004_1_93 or WKRD01000006_1_18 or WKRD01000008_1_60. KEGG R04566; MetaNetX MNXR94944.
- H+ + Octanoyl-ACP + Malonyl-acyl-carrierprotein- → CO2 + 3-oxodecanoyl-acp + ACP in the cytosol. Octanoyl-[acyl-carrier protein]:malonyl-[acyl-carrier-protein] C-acyltransferase (decarboxylating) (EC 2.3.1.179, 2.3.1.41), encoded by WKRD01000004_1_92 or WKRD01000006_1_15 or WKRD01000006_1_18 or WKRD01000006_1_19 or WKRD01000008_1_60. KEGG R04960; MetaNetX MNXR109251.
- H+ + NADPH + 3-oxodecanoyl-acp → NADP + (R)-3-Hydroxydecanoyl-[acyl-carrier protein] in the cytosol. (3R)-3-Hydroxydecanoyl-[acyl-carrier-protein]:NADP+ oxidoreductase (EC 2.3.1.85, 2.3.1.86), encoded by WKRD01000004_1_93 or WKRD01000006_1_18 or WKRD01000008_1_60. KEGG R04534; MetaNetX MNXR94941.
- (R)-3-Hydroxydecanoyl-[acyl-carrier protein] ⇌ H2O + (2E)-Decenoyl-[acp] in the cytosol. (3R)-3-Hydroxybutanoyl-[acyl-carrier-protein] hydro-lyase (EC 2.3.1.85, 2.3.1.86), encoded by WKRD01000006_1_18 or WKRD01000008_1_60. KEGG R04535; MetaNetX MNXR94876.
- H+ + Myristoyl-ACP + Malonyl-acyl-carrierprotein- → CO2 + 3-oxohexadecanoyl-acp + ACP in the cytosol. Tetradecanoyl-[acyl-carrier protein]:malonyl-[acyl-carrier-protein] C-acyltransferase (decarboxylating) (EC 2.3.1.179, 2.3.1.41), encoded by WKRD01000004_1_92 or WKRD01000006_1_15 or WKRD01000006_1_18 or WKRD01000006_1_19 or WKRD01000008_1_60. KEGG R04968; MetaNetX MNXR109257.
- H+ + Dodecanoyl-ACP + Malonyl-acyl-carrierprotein- → CO2 + 3-oxotetradecanoyl-acp + ACP in the cytosol. dodecanoyl-[acyl-carrier-protein]:malonyl-[acyl-carrier-protein] C-acyltransferase (decarboxylating) (EC 2.3.1.179, 2.3.1.41), encoded by WKRD01000004_1_92 or WKRD01000006_1_15 or WKRD01000006_1_18 or WKRD01000006_1_19 or WKRD01000008_1_60. KEGG R04726; MetaNetX MNXR109082.
- H+ + Butyryl-ACP + Malonyl-acyl-carrierprotein- → CO2 + 3-Oxohexanoyl-[acp] + ACP in the cytosol. butyryl-[acyl-carrier protein]:malonyl-[acyl-carrier-protein] C-acyltransferase (decarboxylating) (EC 2.3.1.179, 2.3.1.41), encoded by WKRD01000004_1_92 or WKRD01000006_1_15 or WKRD01000006_1_18 or WKRD01000006_1_19 or WKRD01000008_1_60. KEGG R04952; MetaNetX MNXR109245.
- H+ + Malonyl-acyl-carrierprotein- + Acetyl-ACP → CO2 + Acetoacetyl-ACP + ACP in the cytosol. Acyl-[acyl-carrier-protein]:malonyl-[acyl-carrier-protein] C-acyltransferase (decarboxylating) (EC 2.3.1.179, 2.3.1.41), encoded by WKRD01000004_1_92 or WKRD01000006_1_15 or WKRD01000006_1_18 or WKRD01000006_1_19 or WKRD01000008_1_60. KEGG R04355; MetaNetX MNXR100912.
- H+ + Decanoyl-ACP + Malonyl-acyl-carrierprotein- → CO2 + 3-oxododecanoyl-acp + ACP in the cytosol. Decanoyl-[acyl-carrier protein]:malonyl-[acyl-carrier-protein] C-acyltransferase (decarboxylating) (EC 2.3.1.179, 2.3.1.41), encoded by WKRD01000004_1_92 or WKRD01000006_1_15 or WKRD01000006_1_18 or WKRD01000006_1_19 or WKRD01000008_1_60. KEGG R04963; MetaNetX MNXR109254.
- H+ + Hexanoyl-ACP + Malonyl-acyl-carrierprotein- → CO2 + 3-oxooctanoyl-acp + ACP in the cytosol. hexanoyl-[acyl-carrier protein]:malonyl-[acyl-carrier-protein] C-acyltransferase (decarboxylating) (EC 2.3.1.179, 2.3.1.41), encoded by WKRD01000004_1_92 or WKRD01000006_1_15 or WKRD01000006_1_18 or WKRD01000006_1_19 or WKRD01000008_1_60. KEGG R04957; MetaNetX MNXR109248.
- H+ + NADPH + 4-methyl-3-oxo-hexanoyl-ACP ⇌ NADP + 4-methyl-3-hydroxy-hexanoyl-ACP in the cytosol. 4-methyl-3-oxo-hexanoyl-ACP:NADP+ oxidoreductase (EC 1.1.1.100), encoded by WKRD01000004_1_93.
- H+ + NADPH + 6-methyl-3-oxo-octanoyl-ACP ⇌ NADP + 6-methyl-3-hydroxy-octanoyl-ACP in the cytosol. 6-methyl-3-oxo-octanoyl-ACP:NADP+ oxidoreductase (EC 1.1.1.100), encoded by WKRD01000004_1_93.
- H+ + NADPH + 8-methyl-3-oxo-decanoyl-ACP ⇌ NADP + 8-methyl-3-hydroxy-decanoyl-ACP in the cytosol. 8-methyl-3-oxo-decanoyl-ACP:NADP+ oxidoreductase (EC 1.1.1.100), encoded by WKRD01000004_1_93.
- H+ + NADPH + 10-methyl-3-oxo-dodecanoyl-ACP ⇌ NADP + 10-methyl-3-hydroxy-dodecanoyl-ACP in the cytosol. 10-methyl-3-oxo-dodecanoyl-ACP:NADP+ oxidoreductase (EC 1.1.1.100), encoded by WKRD01000004_1_93.
- H+ + NADPH + 12-methyl-3-oxo-tetra-decanoyl-ACP ⇌ NADP + 12-methyl-3-hydroxy-tetra-decanoyl-ACP in the cytosol. 12-methyl-3-oxo-tetra-decanoyl-ACP:NADP+ oxidoreductase (EC 1.1.1.100), encoded by WKRD01000004_1_93.
- H+ + NADPH + 14-methyl-3-oxo-hexa-decanoyl-ACP ⇌ NADP + 14-methyl-3-hydroxy-hexa-decanoyl-ACP in the cytosol. 14-methyl-3-oxo-hexa-decanoyl-ACP:NADP+ oxidoreductase (EC 1.1.1.100), encoded by WKRD01000004_1_93.
- H+ + NADPH + 5-methyl-3-oxo-hexanoyl-ACP ⇌ NADP + 5-methyl-3-hydroxy-hexanoyl-ACP in the cytosol. 5-methyl-3-oxo-hexanoyl-ACP:NADP+ oxidoreductase (EC 1.1.1.100), encoded by WKRD01000004_1_93.
- H+ + NADPH + 7-methyl-3-oxo-octanoyl-ACP ⇌ NADP + 7-methyl-3-hydroxy-octanoyl-ACP in the cytosol. 7-methyl-3-oxo-octanoyl-ACP:NADP+ oxidoreductase (EC 1.1.1.100), encoded by WKRD01000004_1_93.
- H+ + NADPH + 9-methyl-3-oxo-decanoyl-ACP ⇌ NADP + 9-methyl-3-hydroxy-decanoyl-ACP in the cytosol. 9-methyl-3-oxo-decanoyl-ACP:NADP+ oxidoreductase (EC 1.1.1.100), encoded by WKRD01000004_1_93.
- H+ + NADPH + 11-methyl-3-oxo-dodecanoyl-ACP ⇌ NADP + 11-methyl-3-hydroxy-dodecanoyl-ACP in the cytosol. 11-methyl-3-oxo-dodecanoyl-ACP:NADP+ oxidoreductase (EC 1.1.1.100), encoded by WKRD01000004_1_93.
- H+ + NADPH + 13-methyl-3-oxo-tetra-decanoyl-ACP ⇌ NADP + 13-methyl-3-hydroxy-tetra-decanoyl-ACP in the cytosol. 13-methyl-3-oxo-tetra-decanoyl-ACP:NADP+ oxidoreductase (EC 1.1.1.100), encoded by WKRD01000004_1_93.
- H+ + NADPH + 15-methyl-3-oxo-hexa-decanoyl-ACP ⇌ NADP + 15-methyl-3-hydroxy-hexa-decanoyl-ACP in the cytosol. 15-methyl-3-oxo-hexa-decanoyl-ACP:NADP+ oxidoreductase (EC 1.1.1.100), encoded by WKRD01000004_1_93.
- H+ + NADPH + 4-methyl-3-oxo-pentanoyl-ACP ⇌ NADP + 4-methyl-3-hydroxy-pentanoyl-ACP in the cytosol. 4-methyl-3-oxo-pentanoyl-ACP:NADP+ oxidoreductase (EC 1.1.1.100), encoded by WKRD01000004_1_93.
- H+ + NADPH + 6-methyl-3-oxo-heptanoyl-ACP ⇌ NADP + 6-methyl-3-hydroxy-heptanoyl-ACP in the cytosol. 6-methyl-3-oxo-heptanoyl-ACP:NADP+ oxidoreductase (EC 1.1.1.100), encoded by WKRD01000004_1_93.
- H+ + NADPH + 8-methyl-3-oxo-nonanoyl-ACP ⇌ NADP + 8-methyl-3-hydroxy-nonanoyl-ACP in the cytosol. 8-methyl-3-oxo-nonanoyl-ACP:NADP+ oxidoreductase (EC 1.1.1.100), encoded by WKRD01000004_1_93.
- H+ + NADPH + 10-methyl-3-oxo-undecanoyl-ACP ⇌ NADP + 10-methyl-3-hydroxy-undecanoyl-ACP in the cytosol. 10-methyl-3-oxo-undecanoyl-ACP:NADP+ oxidoreductase (EC 1.1.1.100), encoded by WKRD01000004_1_93.
- H+ + NADPH + 12-methyl-3-oxo-tridecanoyl-ACP ⇌ NADP + 12-methyl-3-hydroxy-tridecanoyl-ACP in the cytosol. 12-methyl-3-oxo-tridecanoyl-ACP:NADP+ oxidoreductase (EC 1.1.1.100), encoded by WKRD01000004_1_93.
- H+ + NADPH + 14-methyl-3-oxo-pentadecanoyl-ACP ⇌ NADP + 14-methyl-3-hydroxy-pentadecanoyl-ACP in the cytosol. 14-methyl-3-oxo-pentadecanoyl-ACP:NADP+ oxidoreductase (EC 1.1.1.100), encoded by WKRD01000004_1_93.
- H+ + NADPH + 3-Oxooctodecanoyl-ACP ⇌ NADP + 3-Hydroxyoctodecanoyl-ACP in the cytosol. 3-Hydroxyoctodecanoyl-ACP:NADP+ oxidoreductase (EC 1.1.1.100), encoded by WKRD01000004_1_93.
- H2O + Dodecanoyl-ACP → H+ + ACP + ddca in the cytosol. Dodecanoyl-[acyl-carrier-protein] hydrolase (EC 3.1.2.21), encoded by WKRD01000002_1_297 or WKRD01000002_1_327. KEGG R04014; MetaNetX MNXR108591.
- ATP + CoA + ddca → PPi + H+ + AMP + Lauroyl-CoA in the cytosol. acyl-coenzyme A ligase (EC 6.2.1.2, 6.2.1.3), encoded by WKRD01000008_1_60. MetaNetX MNXR120051.
- R-3-hydroxypalmitoyl-acyl-carrierprotein- ⇌ H2O + 2-Hexadecenoyl-[acyl-carrier protein] in the cytosol. (3R)-3-Hydroxypalmitoyl-[acyl-carrier protein] hydro-lyase (EC 4.2.1.59), no gene assigned.
- H+ + Malonyl-acyl-carrierprotein- + cis-dec-3-enoyl-[acyl-carrier protein] → CO2 + ACP + 3-oxo-cis-dodec-5-enoyl-[acyl-carrier protein] in the cytosol. 3-oxoacyl-[acyl-carrier-protein] synthase (n-C12:1) (EC 2.3.1.179, 2.3.1.41), encoded by WKRD01000004_1_92 or WKRD01000006_1_19.
- H+ + NADPH + 3-oxo-cis-dodec-5-enoyl-[acyl-carrier protein] ⇌ NADP + (R)-3-hydroxy-cis-dodec-5-enoyl-[acyl-carrier protein] in the cytosol. 3-oxoacyl-[acyl-carrier-protein] reductase (n-C12:1) (EC 1.1.1.100), encoded by WKRD01000004_1_93.
- (R)-3-hydroxy-cis-dodec-5-enoyl-[acyl-carrier protein] → H2O + trans-3-cis-5-dodecenoyl-[acyl-carrier protein] in the cytosol. 3-hydroxyacyl-[acyl-carrier-protein] dehydratase (n-C12:1) (EC 4.2.1.59), no gene assigned.
- H+ + Malonyl-acyl-carrierprotein- + cis-dodec-5-enoyl-[acyl-carrier protein] → CO2 + ACP + 3-oxo-cis-myristol-7-eoyl-[acyl-carrier protein] in the cytosol. 3-oxoacyl-[acyl-carrier-protein] synthase (n-C14:1) (EC 2.3.1.179, 2.3.1.41), encoded by WKRD01000004_1_92 or WKRD01000006_1_19.
- H+ + NADPH + 3-oxo-cis-myristol-7-eoyl-[acyl-carrier protein] ⇌ NADP + (R)-3-hydroxy-cis-myristol-7-eoyl-[acyl-carrier protein] in the cytosol. 3-oxoacyl-[acyl-carrier-protein] reductase (n-C14:1) (EC 1.1.1.100), encoded by WKRD01000004_1_93.
- (R)-3-hydroxy-cis-myristol-7-eoyl-[acyl-carrier protein] → H2O + trans-3-cis-7-myristoleoyl-[acyl-carrier protein] in the cytosol. 3-hydroxyacyl-[acyl-carrier-protein] dehydratase (n-C14:1) (EC 4.2.1.59), no gene assigned.
- H+ + Malonyl-acyl-carrierprotein- + Tetradecenoyl-ACP → CO2 + ACP + 3-oxo-cis-palm-9-eoyl-[acyl-carrier protein] in the cytosol. 3-oxoacyl-[acyl-carrier-protein] synthase (n-C16:1) (EC 2.3.1.179, 2.3.1.41), encoded by WKRD01000004_1_92 or WKRD01000006_1_19.
- H+ + NADPH + 3-oxo-cis-palm-9-eoyl-[acyl-carrier protein] ⇌ NADP + (R)-3-hydroxy-cis-palm-9-eoyl-[acyl-carrier protein] in the cytosol. 3-oxoacyl-[acyl-carrier-protein] reductase (n-C16:1) (EC 1.1.1.100), encoded by WKRD01000004_1_93.
- (R)-3-hydroxy-cis-palm-9-eoyl-[acyl-carrier protein] → H2O + trans-3-cis-9-palmitoleoyl-[acyl-carrier protein] in the cytosol. 3-hydroxyacyl-[acyl-carrier-protein] dehydratase (n-C16:1) (EC 4.2.1.59), no gene assigned.
- H+ + Malonyl-acyl-carrierprotein- + Palmitoyl-ACP → CO2 + ACP + 3-Oxooctadecanoyl-[acyl-carrier protein] in the cytosol. 3-oxoacyl-[acyl-carrier-protein] synthase (n-C18:0) (EC 2.3.1.179, 2.3.1.41), encoded by WKRD01000004_1_92 or WKRD01000006_1_19.
- H+ + NADPH + 3-Oxooctadecanoyl-[acyl-carrier protein] ⇌ NADP + R-3-Hydroxyoctadecanoyl-acyl-carrierprotein- in the cytosol. 3-oxoacyl-[acyl-carrier-protein] reductase (n-C18:0) (EC 1.1.1.100), encoded by WKRD01000004_1_93.
- R-3-Hydroxyoctadecanoyl-acyl-carrierprotein- → H2O + trans-octadec-2-enoyl-[acyl-carrier protein] in the cytosol. 3-hydroxyacyl-[acyl-carrier-protein] dehydratase (n-C18:0) (EC 4.2.1.59), no gene assigned. KEGG R07764; MetaNetX MNXR94883.
- H+ + Malonyl-acyl-carrierprotein- + Hexadecenoyl-ACP → CO2 + ACP + 3-oxo-cis-vacc-11-enoyl-[acyl-carrier protein] in the cytosol. 3-oxoacyl-[acyl-carrier-protein] synthase (n-C18:1) (EC 2.3.1.179, 2.3.1.41), encoded by WKRD01000004_1_92 or WKRD01000006_1_19.
- H+ + NADPH + 3-oxo-cis-vacc-11-enoyl-[acyl-carrier protein] ⇌ NADP + (R)-3-hydroxy-cis-vacc-11-enoyl-[acyl-carrier protein] in the cytosol. 3-oxoacyl-[acyl-carrier-protein] reductase (n-C18:1) (EC 1.1.1.100), encoded by WKRD01000004_1_93.
- (R)-3-hydroxy-cis-vacc-11-enoyl-[acyl-carrier protein] → H2O + trans-3-cis-11-vacceoyl-[acyl-carrier protein] in the cytosol. 3-hydroxyacyl-[acyl-carrier-protein] dehydratase (n-C18:1) (EC 4.2.1.59), no gene assigned.
- H2O + Decanoyl-ACP → H+ + ACP + Decanoate in the cytosol. fatty-acyl-ACP hydrolase (EC 3.1.2.14), no gene assigned. KEGG R08158; MetaNetX MNXR111735.
- ATP + CoA + Decanoate → PPi + H+ + AMP + Decanoyl-CoA in the cytosol. fatty-acid--CoA ligase (decanoate), peroxisomal (EC 6.2.1.2, 6.2.1.3), encoded by WKRD01000008_1_60. MetaNetX MNXR118203.
- H2O + Myristoyl-ACP → H+ + ACP + Myristic acid in the cytosol. fatty-acyl-ACP hydrolase (EC 3.1.2.14), no gene assigned. KEGG R08159; MetaNetX MNXR111736.
- ATP + CoA + Myristic acid → PPi + H+ + AMP + Myristoyl-CoA in the cytosol. acyl-coenzyme A ligase (EC 6.2.1.2, 6.2.1.3), encoded by WKRD01000008_1_60.
- H2O + Octanoyl-ACP → H+ + ACP + octanoate in the cytosol. fatty-acyl-ACP hydrolase (EC 3.1.2.14), no gene assigned. KEGG R08157; MetaNetX MNXR111734.
- ATP + CoA + octanoate → PPi + H+ + AMP + Octanoyl-CoA in the cytosol. octanoyl-CoA ligase (EC 6.2.1.2, 6.2.1.3), encoded by WKRD01000008_1_60. MetaNetX MNXR99205.
- ATP [cytosol] + CoA [cytosol] + H+ [extracellular space] + Decanoate [extracellular space] → PPi [cytosol] + 2 H+ [cytosol] + AMP [cytosol] + Decanoyl-CoA [cytosol]. fatty-acid-CoA ligase (decanoate transport via vectoral Co-A coupling) (EC 6.2.1.2, 6.2.1.3), encoded by WKRD01000008_1_60.
- ATP [cytosol] + CoA [cytosol] + H+ [extracellular space] + ddca [extracellular space] → PPi [cytosol] + 2 H+ [cytosol] + AMP [cytosol] + Lauroyl-CoA [cytosol]. fatty-acid-CoA ligase (dodecanoate transport via vectoral Co-A coupling) (EC 6.2.1.2, 6.2.1.3), encoded by WKRD01000008_1_60.
- ATP [cytosol] + CoA [cytosol] + H+ [extracellular space] + Myristic acid [extracellular space] → PPi [cytosol] + 2 H+ [cytosol] + AMP [cytosol] + Myristoyl-CoA [cytosol]. fatty-acid-CoA ligase (tetradecanoate transport via vectoral Co-A coupling) (EC 6.2.1.2, 6.2.1.3), encoded by WKRD01000008_1_60.
- ATP [cytosol] + CoA [cytosol] + H+ [extracellular space] + tetradecenoate [extracellular space] → PPi [cytosol] + H+ [cytosol] + AMP [cytosol] + Tetradecenoyl-CoA [cytosol]. fatty-acid-CoA ligase (tetradecenoate transport via vectoral Co-A coupling) (EC 6.2.1.2, 6.2.1.3), encoded by WKRD01000008_1_60.
- ATP [cytosol] + CoA [cytosol] + H+ [extracellular space] + Palmitate [extracellular space] → PPi [cytosol] + 2 H+ [cytosol] + AMP [cytosol] + Palmitoyl-CoA [cytosol]. fatty-acid-CoA ligase (hexadecanoate transport via vectoral Co-A coupling) (EC 6.2.1.2, 6.2.1.3), encoded by WKRD01000008_1_60.
- ATP [cytosol] + CoA [cytosol] + H+ [extracellular space] + hexadecenoate [extracellular space] → PPi [cytosol] + H+ [cytosol] + AMP [cytosol] + Hexadecenoyl-CoA [cytosol]. fatty-acid-CoA ligase (hexadecenoate transport via vectoral Co-A coupling) (EC 6.2.1.2, 6.2.1.3), encoded by WKRD01000008_1_60.
- ATP [cytosol] + CoA [cytosol] + H+ [extracellular space] + ocdca [extracellular space] → PPi [cytosol] + 2 H+ [cytosol] + AMP [cytosol] + strcoa [cytosol]. fatty-acid-CoA ligase (octadecanoate transport via vectoral Co-A coupling) (EC 6.2.1.2, 6.2.1.3), encoded by WKRD01000008_1_60.
- ATP [cytosol] + CoA [cytosol] + H+ [extracellular space] + octadecenoate [extracellular space] → PPi [cytosol] + H+ [cytosol] + AMP [cytosol] + Octadecenoyl-CoA [cytosol]. fatty-acid-CoA ligase (octadecenoate transport via vectoral Co-A coupling) (EC 6.2.1.2, 6.2.1.3), encoded by WKRD01000008_1_60.
- ATP [cytosol] + CoA [cytosol] + H+ [extracellular space] + Hexanoate [extracellular space] → PPi [cytosol] + 2 H+ [cytosol] + AMP [cytosol] + Hexanoyl-CoA [cytosol]. fatty-acid-CoA ligase (hexanoate transport via vectoral Co-A coupling) (EC 6.2.1.2, 6.2.1.3), encoded by WKRD01000008_1_60.
- ATP [cytosol] + CoA [cytosol] + H+ [extracellular space] + octanoate [extracellular space] → PPi [cytosol] + 2 H+ [cytosol] + AMP [cytosol] + Octanoyl-CoA [cytosol]. fatty-acid-CoA ligase (octanoate transport via vectoral Co-A coupling) (EC 6.2.1.2, 6.2.1.3), encoded by WKRD01000008_1_60.
- ATP + CoA + octadecynoate → PPi + AMP + Octadecynoyl-CoA in the cytosol. fatty-acid--CoA ligase (octadecynoate) (EC 6.2.1.2, 6.2.1.3), encoded by WKRD01000008_1_60.
- H2O + Octadecanoyl-ACP → H+ + ACP + ocdca in the cytosol. fatty-acyl-ACP hydrolase (EC 3.1.2.14), no gene assigned.
- ATP + CoA + ocdca → PPi + H+ + AMP + strcoa in the cytosol. acyl-coenzyme A ligase (EC 6.2.1.2, 6.2.1.3), encoded by WKRD01000008_1_60. MetaNetX MNXR99164.
- ATP + CoA + Fatty acid (Iso-C16:1) ⇌ PPi + H+ + AMP + Iso-C16:1 CoA in the cytosol. fatty-acid--CoA ligase (Iso-C16:1) (EC 6.2.1.2, 6.2.1.3), encoded by WKRD01000008_1_60.
- ATP + CoA + Fatty acid (Anteiso-C17:1) ⇌ PPi + H+ + AMP + Anteiso-C17:1 CoA in the cytosol. fatty-acid--CoA ligase (anteiso-C17:1) (EC 6.2.1.2, 6.2.1.3), encoded by WKRD01000008_1_60.
- ATP + CoA + Fatty acid (Iso-C17:1) ⇌ PPi + H+ + AMP + Iso-C17:1 CoA in the cytosol. fatty-acid--CoA ligase (Iso-C17:1) (EC 6.2.1.2, 6.2.1.3), encoded by WKRD01000008_1_60.
- ATP + CoA + fa1 → PPi + AMP + Iso-C14:0 CoA in the cytosol. fatty-acid--CoA ligase (Iso-C14:0) (EC 6.2.1.2, 6.2.1.3), encoded by WKRD01000008_1_60.
- ATP + CoA + fa4 → PPi + AMP + Anteiso-C15:0 CoA in the cytosol. fatty-acid--CoA ligase (anteiso-C15:0) (EC 6.2.1.2, 6.2.1.3), encoded by WKRD01000008_1_60.
- ATP + CoA + fa3 → PPi + AMP + Iso-C15:0 CoA in the cytosol. fatty-acid--CoA ligase (Iso-C15:0) (EC 6.2.1.2, 6.2.1.3), encoded by WKRD01000008_1_60.
- ATP + CoA + fa6 → PPi + AMP + Iso-C16:0 CoA in the cytosol. fatty-acid--CoA ligase (Iso-C16:0) (EC 6.2.1.2, 6.2.1.3), encoded by WKRD01000008_1_60.
- ATP + CoA + fa11 → PPi + AMP + Iso-C17:0 CoA in the cytosol. fatty-acid--CoA ligase (Iso-C17:0) (EC 6.2.1.2, 6.2.1.3), encoded by WKRD01000008_1_60.
- ATP + CoA + Oleate → PPi + H+ + AMP + cis-octadec-9-enoyl-coa in the cytosol. acyl coa transferase (c18:1(c9)) (EC 6.2.1.2, 6.2.1.3), encoded by WKRD01000008_1_60. MetaNetX MNXR122919.
- 12 H+ + 8 NADPH + 4 Malonyl-acyl-carrierprotein- + Iso-C6:0 ACP → 4 H2O + 4 CO2 + 8 NADP + 4 ACP + Iso-C14:0 ACP in the cytosol. b-ketoacyl synthetase (Iso-C14:0) (EC 2.3.1.179, 2.3.1.41), encoded by WKRD01000004_1_92 or WKRD01000006_1_19.
- 12 H+ + 8 NADPH + 4 Malonyl-acyl-carrierprotein- + Iso-C7:0 ACP → 4 H2O + 4 CO2 + 8 NADP + 4 ACP + iso-C15:0 ACP in the cytosol. b-ketoacyl synthetase (Iso-C15:0) (EC 2.3.1.179, 2.3.1.41), encoded by WKRD01000004_1_92 or WKRD01000006_1_19.
- 15 H+ + 10 NADPH + 5 Malonyl-acyl-carrierprotein- + Fatty Acid (n-C5:0 ACP) → 5 H2O + 5 CO2 + 10 NADP + 5 ACP + pentadecanoyl-ACP (n-C15:0ACP) in the cytosol. b-ketoacyl synthetase (C15:0) (EC 2.3.1.179, 2.3.1.41), encoded by WKRD01000004_1_92 or WKRD01000006_1_19.
- 15 H+ + 10 NADPH + 5 Malonyl-acyl-carrierprotein- + Iso-C6:0 ACP → 5 H2O + 5 CO2 + 10 NADP + 5 ACP + Iso-C16:0 ACP in the cytosol. b-ketoacyl synthetase (Iso-C16:0) (EC 2.3.1.179, 2.3.1.41), encoded by WKRD01000004_1_92 or WKRD01000006_1_19.
- 18 H+ + 12 NADPH + 6 Malonyl-acyl-carrierprotein- + Fatty Acid (n-C5:0 ACP) → 6 H2O + 6 CO2 + 12 NADP + 6 ACP + heptadecanoyl-ACP (n-C17:0ACP) in the cytosol. b-ketoacyl synthetase (C17:0) (EC 2.3.1.179, 2.3.1.41), encoded by WKRD01000004_1_92 or WKRD01000006_1_19.
- H2O + Stearoyl-[acyl-carrier protein] → H+ + ACP + ocdca in the cytosol. RXN-9548 (EC 3.1.2.14), no gene assigned.

Genes: WKRD01000008_1_60, WKRD01000006_1_18, WKRD01000004_1_93, WKRD01000004_1_92, WKRD01000006_1_15, WKRD01000006_1_19, WKRD01000002_1_297, WKRD01000002_1_327

Subsystem: stearate biosynthesis IV